A KEGG organism pathway
Organism: Lactobacillus johnsonii NCC 533 (Prokaryotes > Bacteria > Bacilli > Lactobacillus)
Genes are placed on KEGG's reference pathway by orthology. The organism may not use every step.

Reactions:
- 2-Hydroxymuconate <=> gamma-Oxalocrotonate (R03966, EC 5.3.2.6). Catalysed by 4-oxalocrotonate tautomerase: LJ_1560b.
- Acetoacetyl-CoA => Acetyl-CoA. 2 Acetyl-CoA <=> CoA + Acetoacetyl-CoA (R00238, EC 2.3.1.9). Catalysed by acetyl-CoA C-acetyltransferase: LJ_1609.

The pathway described above: Benzoate degradation - Lactobacillus johnsonii NCC 533
KEGG pathway ljo00362
Class: Metabolism > Xenobiotics biodegradation and metabolism
